Cardiolipin Biosynthesis CL(10:0/11:0/18:2(9Z,11Z)/22:0) (SMP0176080, PW177772)

Organism: Homo sapiens
Category: Metabolite Pathway / Metabolic

Description:
Cardiolipin (CL) is an important component of the inner mitochondrial membrane where it constitutes about 20% of the total lipid composition. It is essential for the optimal function of numerous enzymes that are involved in mitochondrial energy metabolism (Wikipedia). Cardiolipin biosynthesis occurs mainly in the mitochondria, but there also exists an alternative synthesis route for CDP-diacylglycerol that takes place in the endoplasmic reticulum. This second route may supplement this pathway. All membrane-localized enzymes are coloured dark green in the image. First, dihydroxyacetone phosphate (or glycerone phosphate) from glycolysis is used by the cytosolic enzyme glycerol-3-phosphate dehydrogenase [NAD(+)] to synthesize sn-glycerol 3-phosphate. Second, the mitochondrial outer membrane enzyme glycerol-3-phosphate acyltransferase esterifies an acyl-group to the sn-1 position of sn-glycerol 3-phosphate to form 1-acyl-sn-glycerol 3-phosphate (lysophosphatidic acid or LPA). Third, the enzyme 1-acyl-sn-glycerol-3-phosphate acyltransferase converts LPA into phosphatidic acid (PA or 1,2-diacyl-sn-glycerol 3-phosphate) by esterifying an acyl-group to the sn-2 position of the glycerol backbone. PA is then transferred to the inner mitochondrial membrane to continue cardiolipin synthesis. Fourth, magnesium-dependent phosphatidate cytidylyltransferase catalyzes the conversion of PA into CDP-diacylglycerol. Fifth, CDP-diacylglycerol--glycerol-3-phosphate 3-phosphatidyltransferase synthesizes phosphatidylglycerophosphate (PGP). Sixth, phosphatidylglycerophosphatase and protein-tyrosine phosphatase dephosphorylates PGP to form phosphatidylglycerol (PG). Last, cardiolipin synthase catalyzes the synthesis of cardiolipin by transferring a phosphatidyl group from a second CDP-diacylglycerol to PG. It requires a divalent metal cation cofactor.

References:
PMID 16678169, PMID 21173190, PMID 22409430, PMID 16460752, PMID 24549054, PMID 7772607, PMID 14702039, PMID 17974005